Lactobacillus salivarius strain AH4331 (Tjmoutinho/Lactobacillus): Glutathione metabolism
Organism: Ligilactobacillus salivarius
4 reactions and 5 genes.
The model file names no subsystems; reactions are grouped by the subsystem or pathway that their identifiers have in BiGG, VMH, KEGG or MetaCyc, so a group may be only a fragment of its pathway.

1. L-cysteinylglycine dipeptidase, EC 3.4.11.1, 3.4.11.2, 3.4.11.23
   H2O + Cys-Gly <-> Glycine + L-Cysteine  (cytosol)
   Genes: 1624__SBML_DOTCSBML_DOT__peg_._1326 or 1624__SBML_DOTCSBML_DOT__peg_._1141

2. L-Glutamate:L-cysteine gamma-ligase (ADP-forming), EC 6.3.2.2
   ATP + L-Glutamate + L-Cysteine -> ADP + Phosphate + H+ + gamma-Glutamylcysteine  (cytosol)
   Genes: 1624__SBML_DOTCSBML_DOT__peg_._1261

3. glutathione gamma-glutamylaminopeptidase, EC 2.3.2.2, 3.4.19.13
   L-Glutamate + Cys-Gly -> H2O + GSH  (cytosol)

4. Thiosulfate:thiol sulfurtransferase, EC 2.8.1.3
   2 GSH + H2S2O3 <-> H+ + Sulfite + Oxidized glutathione + H2S  (cytosol)
   Genes: 1624__SBML_DOTCSBML_DOT__peg_._2026 or 1624__SBML_DOTCSBML_DOT__peg_._905